Exchange/demand reactions in Homo sapiens (part 4 of 6)
Subsystem of ecModel (SysBioChalmers/EnzymeConstrained_humanModels), a genome-scale metabolic model of Homo sapiens. It holds 1431 reactions and 10 genes.

reaction | equation | compartment | EC | gene rule | PMID
HMR_9370 | maltose [extracellular] => maltose [boundary] | several | - | - | -
HMR_9370_REV: (reversible) | maltose [boundary] => maltose [extracellular] | several | - | - | -
HMR_9372 | methanol [extracellular] => methanol [boundary] | several | - | - | -
HMR_9372_REV: (reversible) | methanol [boundary] => methanol [extracellular] | several | - | - | -
HMR_9383 | O2- [extracellular] => O2- [boundary] | several | - | - | -
HMR_9383_REV: (reversible) | O2- [boundary] => O2- [extracellular] | several | - | - | -
HMR_9386 | hydroxide [extracellular] => hydroxide [boundary] | several | - | - | -
HMR_9386_REV: (reversible) | hydroxide [boundary] => hydroxide [extracellular] | several | - | - | -
HMR_9393 | progesterone [extracellular] => progesterone [boundary] | several | - | - | -
HMR_9393_REV: (reversible) | progesterone [boundary] => progesterone [extracellular] | several | - | - | -
HMR_9394 | D-proline [extracellular] => D-proline [boundary] | several | - | - | -
HMR_9394_REV: (reversible) | D-proline [boundary] => D-proline [extracellular] | several | - | - | -
HMR_9395 | prostaglandin D2 [extracellular] => prostaglandin D2 [boundary] | several | - | - | -
HMR_9395_REV: (reversible) | prostaglandin D2 [boundary] => prostaglandin D2 [extracellular] | several | - | - | -
HMR_9396 | prostaglandin E1 [extracellular] => prostaglandin E1 [boundary] | several | - | - | -
HMR_9396_REV: (reversible) | prostaglandin E1 [boundary] => prostaglandin E1 [extracellular] | several | - | - | -
HMR_9397 | prostaglandin E2 [extracellular] => prostaglandin E2 [boundary] | several | - | - | -
HMR_9397_REV: (reversible) | prostaglandin E2 [boundary] => prostaglandin E2 [extracellular] | several | - | - | -
HMR_9398 | prostaglandin F2alpha [extracellular] => prostaglandin F2alpha [boundary] | several | - | - | -
HMR_9398_REV: (reversible) | prostaglandin F2alpha [boundary] => prostaglandin F2alpha [extracellular] | several | - | - | -
HMR_9404 | retinoate [extracellular] => retinoate [boundary] | several | - | - | -
HMR_9404_REV: (reversible) | retinoate [boundary] => retinoate [extracellular] | several | - | - | -
HMR_9411 | sphingosine-1-phosphate [extracellular] => sphingosine-1-phosphate [boundary] | several | - | - | -
HMR_9411_REV: (reversible) | sphingosine-1-phosphate [boundary] => sphingosine-1-phosphate [extracellular] | several | - | - | -
HMR_9416 | sucrose [extracellular] => sucrose [boundary] | several | - | - | -
HMR_9416_REV: (reversible) | sucrose [boundary] => sucrose [extracellular] | several | - | - | -
HMR_9422 | thymine [extracellular] => thymine [boundary] | several | - | - | -
HMR_9422_REV: (reversible) | thymine [boundary] => thymine [extracellular] | several | - | - | -
HMR_9423 | thymidine [extracellular] => thymidine [boundary] | several | - | - | -
HMR_9423_REV: (reversible) | thymidine [boundary] => thymidine [extracellular] | several | - | - | -
HMR_9424 | thyroxine [extracellular] => thyroxine [boundary] | several | - | - | -
HMR_9424_REV: (reversible) | thyroxine [boundary] => thyroxine [extracellular] | several | - | - | -
HMR_9426 | trehalose [extracellular] => trehalose [boundary] | several | - | - | -
HMR_9426_REV: (reversible) | trehalose [boundary] => trehalose [extracellular] | several | - | - | -
HMR_9427 | triiodothyronine [extracellular] => triiodothyronine [boundary] | several | - | - | -
HMR_9427_REV: (reversible) | triiodothyronine [boundary] => triiodothyronine [extracellular] | several | - | - | -
HMR_9430 | testosterone glucuronide [extracellular] => testosterone glucuronide [boundary] | several | - | - | -
HMR_9430_REV: (reversible) | testosterone glucuronide [boundary] => testosterone glucuronide [extracellular] | several | - | - | -
HMR_9436 | UMP [extracellular] => UMP [boundary] | several | - | - | -
HMR_9436_REV: (reversible) | UMP [boundary] => UMP [extracellular] | several | - | - | -
HMR_9437 | uracil [extracellular] => uracil [boundary] | several | - | - | -
HMR_9437_REV: (reversible) | uracil [boundary] => uracil [extracellular] | several | - | - | -
HMR_9438 | urea [extracellular] => urea [boundary] | several | - | - | -
HMR_9438_REV: (reversible) | urea [boundary] => urea [extracellular] | several | - | - | -
HMR_9439 | uridine [extracellular] => uridine [boundary] | several | - | - | -
HMR_9439_REV: (reversible) | uridine [boundary] => uridine [extracellular] | several | - | - | -
HMR_9440 | UTP [extracellular] => UTP [boundary] | several | - | - | -
HMR_9440_REV: (reversible) | UTP [boundary] => UTP [extracellular] | several | - | - | -
HMR_9441 | vitamin D2 [extracellular] => vitamin D2 [boundary] | several | - | - | -
HMR_9441_REV: (reversible) | vitamin D2 [boundary] => vitamin D2 [extracellular] | several | - | - | -
HMR_9445 | 16-hydroxyhexadecanoic acid [extracellular] => 16-hydroxyhexadecanoic acid [boundary] | several | - | - | -
HMR_9445_REV: (reversible) | 16-hydroxyhexadecanoic acid [boundary] => 16-hydroxyhexadecanoic acid [extracellular] | several | - | - | -
HMR_9447 | galactosylglycerol [extracellular] => galactosylglycerol [boundary] | several | - | - | -
HMR_9447_REV: (reversible) | galactosylglycerol [boundary] => galactosylglycerol [extracellular] | several | - | - | -
HMR_9448 | maltodecaose [extracellular] => maltodecaose [boundary] | several | - | - | -
HMR_9448_REV: (reversible) | maltodecaose [boundary] => maltodecaose [extracellular] | several | - | - | -
HMR_9450 | XTP [extracellular] => XTP [boundary] | several | - | - | -
HMR_9450_REV: (reversible) | XTP [boundary] => XTP [extracellular] | several | - | - | -
HMR_9453 | etiocholanolone [extracellular] => etiocholanolone [boundary] | several | - | - | -
HMR_9453_REV: (reversible) | etiocholanolone [boundary] => etiocholanolone [extracellular] | several | - | - | -
HMR_9456 | ADP-glucose [extracellular] => ADP-glucose [boundary] | several | - | - | -
HMR_9456_REV: (reversible) | ADP-glucose [boundary] => ADP-glucose [extracellular] | several | - | - | -
HMR_9457 | ADP-mannose [extracellular] => ADP-mannose [boundary] | several | - | - | -
HMR_9457_REV: (reversible) | ADP-mannose [boundary] => ADP-mannose [extracellular] | several | - | - | -
HMR_9460 | creatinine [extracellular] => creatinine [boundary] | several | - | - | -
HMR_9460_REV: (reversible) | creatinine [boundary] => creatinine [extracellular] | several | - | - | -
HMR_9462 | hyodeoxycholate [extracellular] => hyodeoxycholate [boundary] | several | - | - | -
HMR_9462_REV: (reversible) | hyodeoxycholate [boundary] => hyodeoxycholate [extracellular] | several | - | - | -
HMR_9682 | 4-nitrophenyl-phosphate [extracellular] => 4-nitrophenyl-phosphate [boundary] | several | - | - | -
HMR_9682_REV: (reversible) | 4-nitrophenyl-phosphate [boundary] => 4-nitrophenyl-phosphate [extracellular] | several | - | - | -
HMR_9683 | 5-L-gamma-glutamyl [extracellular] => 5-L-gamma-glutamyl [boundary] | several | - | - | -
HMR_9683_REV: (reversible) | 5-L-gamma-glutamyl [boundary] => 5-L-gamma-glutamyl [extracellular] | several | - | - | -
HMR_9685 | D-glucitol [extracellular] => D-glucitol [boundary] | several | - | - | -
HMR_9685_REV: (reversible) | D-glucitol [boundary] => D-glucitol [extracellular] | several | - | - | -
HMR_9702 | coproporphyrin III [extracellular] => coproporphyrin III [boundary] | several | - | - | -
HMR_9702_REV: (reversible) | coproporphyrin III [boundary] => coproporphyrin III [extracellular] | several | - | - | -
HMR_9736 | cholesterol-ester pool [lysosome] => cholesterol-ester pool [boundary] | several | - | - | -
HMR_9736_REV: (reversible) | cholesterol-ester pool [boundary] => cholesterol-ester pool [lysosome] | several | - | - | -
EX_xolest2_hs[e]_REV: Exchange of Cholesterol Ester (from FullR2)  (reversible) | cholesterol-ester pool [boundary] => cholesterol-ester pool [extracellular] | several | - | - | -
EX_xolest2_hs[e]: Exchange of Cholesterol Ester (from FullR2) | cholesterol-ester pool [extracellular] => cholesterol-ester pool [boundary] | several | - | - | -
EX_adrn[e]: Exchange of Adrenic Acid | adrenic acid [extracellular] => adrenic acid [boundary] | several | - | - | -
EX_adrn[e]_REV: Exchange of Adrenic Acid  (reversible) | adrenic acid [boundary] => adrenic acid [extracellular] | several | - | - | -
EX_arach[e]: Exchange of Arachidate | eicosanoate [extracellular] => eicosanoate [boundary] | several | - | - | -
EX_arach[e]_REV: Exchange of Arachidate (reversible) | eicosanoate [boundary] => eicosanoate [extracellular] | several | - | - | -
EX_arachd[e]: Exchange of Nc20:4 | arachidonate [extracellular] => arachidonate [boundary] | several | - | - | -
EX_arachd[e]_REV: Exchange of Nc20:4  (reversible) | arachidonate [boundary] => arachidonate [extracellular] | several | - | - | -
EX_clpnd[e]: Exchange of Clupanodonic Acid (Docosapentaenoic (N-3)) | DPA [extracellular] => DPA [boundary] | several | - | - | -
EX_clpnd[e]_REV: Exchange of Clupanodonic Acid (Docosapentaenoic (N-3))  (reversible) | DPA [boundary] => DPA [extracellular] | several | - | - | -
EX_dag_hs[e]: Exchange of Diglyceride | 1,2-diacylglycerol-LD-TAG pool [extracellular] => 1,2-diacylglycerol-LD-TAG pool [boundary] | several | - | - | -
EX_dag_hs[e]_REV: Exchange of Diglyceride (reversible) | 1,2-diacylglycerol-LD-TAG pool [boundary] => 1,2-diacylglycerol-LD-TAG pool [extracellular] | several | - | - | -
EX_dcsptn1[e]: Exchange of Docosa-4, 7, 10, 13, 16-Pentaenoic Acid (N-6) | (4Z,7Z,10Z,13Z,16Z)-DPA [extracellular] => (4Z,7Z,10Z,13Z,16Z)-DPA [boundary] | several | - | - | -
EX_dcsptn1[e]_REV: Exchange of Docosa-4, 7, 10, 13, 16-Pentaenoic Acid (N-6)  (reversible) | (4Z,7Z,10Z,13Z,16Z)-DPA [boundary] => (4Z,7Z,10Z,13Z,16Z)-DPA [extracellular] | several | - | - | -
EX_dlnlcg[e]: Exchange of Dihomo-Gamma-Linolenic Acid (N-6) | dihomo-gamma-linolenate [extracellular] => dihomo-gamma-linolenate [boundary] | several | - | - | -
EX_dlnlcg[e]_REV: Exchange of Dihomo-Gamma-Linolenic Acid (N-6)  (reversible) | dihomo-gamma-linolenate [boundary] => dihomo-gamma-linolenate [extracellular] | several | - | - | -
EX_eicostet[e]: Exchange of Eicosatetranoic Acid | omega-3-arachidonic acid [extracellular] => omega-3-arachidonic acid [boundary] | several | - | - | -
EX_eicostet[e]_REV: Exchange of Eicosatetranoic Acid  (reversible) | omega-3-arachidonic acid [boundary] => omega-3-arachidonic acid [extracellular] | several | - | - | -
EX_elaid[e]: Exchange of Elaidic Acid | elaidate [extracellular] => elaidate [boundary] | several | - | - | -
EX_elaid[e]_REV: Exchange of Elaidic Acid  (reversible) | elaidate [boundary] => elaidate [extracellular] | several | - | - | -
EX_glygn4[e]: Exchange of Glycogen, Structure 4 (Glycogenin-1, 6-{2[1, 4-Glc], [1, 4-Glc]}) | Glycogen, Structure 4 (Glycogenin-1,6-{2[1,4-Glc], [1,4-Glc]}) [extracellular] => Glycogen, Structure 4 (Glycogenin-1,6-{2[1,4-Glc], [1,4-Glc]}) [boundary] | several | - | - | -
EX_glygn4[e]_REV: Exchange of Glycogen, Structure 4 (Glycogenin-1, 6-{2[1, 4-Glc], [1, 4-Glc]}) (reversible) | Glycogen, Structure 4 (Glycogenin-1,6-{2[1,4-Glc], [1,4-Glc]}) [boundary] => Glycogen, Structure 4 (Glycogenin-1,6-{2[1,4-Glc], [1,4-Glc]}) [extracellular] | several | - | - | -
EX_hdcea[e]: Exchange of Hexadecenoate (N-C16:1) | palmitolate [extracellular] => palmitolate [boundary] | several | - | - | -
EX_hdcea[e]_REV: Exchange of Hexadecenoate (N-C16:1) (reversible) | palmitolate [boundary] => palmitolate [extracellular] | several | - | - | -
EX_hexc[e]: Exchange of Hexacosanoate (N-C26:0) | cerotic acid [extracellular] => cerotic acid [boundary] | several | - | - | -
EX_hexc[e]_REV: Exchange of Hexacosanoate (N-C26:0)  (reversible) | cerotic acid [boundary] => cerotic acid [extracellular] | several | - | - | -
EX_hpdca[e]: Exchange of Heptadecanoate | margaric acid [extracellular] => margaric acid [boundary] | several | - | - | -
EX_hpdca[e]_REV: Exchange of Heptadecanoate  (reversible) | margaric acid [boundary] => margaric acid [extracellular] | several | - | - | -
EX_lgnc[e]: Exchange of Lignoceric Acid | lignocerate [extracellular] => lignocerate [boundary] | several | - | - | -
EX_lgnc[e]_REV: Exchange of Lignoceric Acid  (reversible) | lignocerate [boundary] => lignocerate [extracellular] | several | - | - | -
EX_lneldc[e]: Exchange of Linoelaidic Acid | (6Z,9Z)-octadecadienoic acid [extracellular] => (6Z,9Z)-octadecadienoic acid [boundary] | several | - | - | -
EX_lneldc[e]_REV: Exchange of Linoelaidic Acid  (reversible) | (6Z,9Z)-octadecadienoic acid [boundary] => (6Z,9Z)-octadecadienoic acid [extracellular] | several | - | - | -
EX_lnlncg[e]: Exchange of Gamma-Linolenic Acid | gamma-linolenate [extracellular] => gamma-linolenate [boundary] | several | - | - | -
EX_lnlncg[e]_REV: Exchange of Gamma-Linolenic Acid  (reversible) | gamma-linolenate [boundary] => gamma-linolenate [extracellular] | several | - | - | -
EX_lpchol_hs[e]: Exchange of Lysophosphatidylcholine | 2-lysolecithin pool [extracellular] => 2-lysolecithin pool [boundary] | several | - | - | -
EX_lpchol_hs[e]_REV: Exchange of Lysophosphatidylcholine (reversible) | 2-lysolecithin pool [boundary] => 2-lysolecithin pool [extracellular] | several | - | - | -
EX_nrvnc[e]: Exchange of Nervonic Acid | nervonic acid [extracellular] => nervonic acid [boundary] | several | - | - | -
EX_nrvnc[e]_REV: Exchange of Nervonic Acid  (reversible) | nervonic acid [boundary] => nervonic acid [extracellular] | several | - | - | -
EX_ocdca[e]: Exchange of Octadecanoate (N-C18:0) | stearate [extracellular] => stearate [boundary] | several | - | - | -
EX_ocdca[e]_REV: Exchange of Octadecanoate (N-C18:0) (reversible) | stearate [boundary] => stearate [extracellular] | several | - | - | -
EX_ocdcea[e]: Exchange of Octadecenoate (N-C18:1) | oleate [extracellular] => oleate [boundary] | several | - | - | -
EX_ocdcea[e]_REV: Exchange of Octadecenoate (N-C18:1)  (reversible) | oleate [boundary] => oleate [extracellular] | several | - | - | -
EX_ps_hs[e]: Exchange of Phosphatidylserine (Homo Sapiens) | PS-LD pool [extracellular] => PS-LD pool [boundary] | several | - | - | -
EX_ps_hs[e]_REV: Exchange of Phosphatidylserine (Homo Sapiens)  (reversible) | PS-LD pool [boundary] => PS-LD pool [extracellular] | several | - | - | -
EX_ptdca[e]: Exchange of Pentadecanoate | pentadecylic acid [extracellular] => pentadecylic acid [boundary] | several | - | - | -
EX_ptdca[e]_REV: Exchange of Pentadecanoate  (reversible) | pentadecylic acid [boundary] => pentadecylic acid [extracellular] | several | - | - | -
EX_Rtotal[e]: Exchange of R Total | R Total [extracellular] => R Total [boundary] | several | - | - | -
EX_Rtotal[e]_REV: Exchange of R Total  (reversible) | R Total [boundary] => R Total [extracellular] | several | - | - | -
EX_Rtotal2[e]: Exchange of R Total 2 Position | R Total 2 Position [extracellular] => R Total 2 Position [boundary] | several | - | - | -
EX_Rtotal2[e]_REV: Exchange of R Total 2 Position  (reversible) | R Total 2 Position [boundary] => R Total 2 Position [extracellular] | several | - | - | -
EX_Rtotal3[e]: Exchange of R Total 3 Position | R Total 3 Position [extracellular] => R Total 3 Position [boundary] | several | - | - | -
EX_Rtotal3[e]_REV: Exchange of R Total 3 Position  (reversible) | R Total 3 Position [boundary] => R Total 3 Position [extracellular] | several | - | - | -
EX_strdnc[e]: Exchange of Stearidonic Acid | stearidonic acid [extracellular] => stearidonic acid [boundary] | several | - | - | -
EX_strdnc[e]_REV: Exchange of Stearidonic Acid  (reversible) | stearidonic acid [boundary] => stearidonic acid [extracellular] | several | - | - | -
EX_tag_hs[e]: Exchange of Triacylglycerol (Homo Sapiens) | TAG-VLDL pool [extracellular] => TAG-VLDL pool [boundary] | several | - | - | -
EX_tag_hs[e]_REV: Exchange of Triacylglycerol (Homo Sapiens)  (reversible) | TAG-VLDL pool [boundary] => TAG-VLDL pool [extracellular] | several | - | - | -
EX_tethex3[e]: Exchange of Tetracosahexaenoic Acid, N-3 | (6Z,9Z,12Z,15Z,18Z,21Z)-THA [extracellular] => (6Z,9Z,12Z,15Z,18Z,21Z)-THA [boundary] | several | - | - | -
EX_tethex3[e]_REV: Exchange of Tetracosahexaenoic Acid, N-3  (reversible) | (6Z,9Z,12Z,15Z,18Z,21Z)-THA [boundary] => (6Z,9Z,12Z,15Z,18Z,21Z)-THA [extracellular] | several | - | - | -
EX_tetpent3[e]: Exchange of Tetracosapentaenoic Acid, N-3 | (9Z,12Z,15Z,18Z,21Z)-TPA [extracellular] => (9Z,12Z,15Z,18Z,21Z)-TPA [boundary] | several | - | - | -
EX_tetpent3[e]_REV: Exchange of Tetracosapentaenoic Acid, N-3  (reversible) | (9Z,12Z,15Z,18Z,21Z)-TPA [boundary] => (9Z,12Z,15Z,18Z,21Z)-TPA [extracellular] | several | - | - | -
EX_tetpent6[e]: Exchange of Tetracosapentaenoic Acid, N-6 | (6Z,9Z,12Z,15Z,18Z)-TPA [extracellular] => (6Z,9Z,12Z,15Z,18Z)-TPA [boundary] | several | - | - | -
EX_tetpent6[e]_REV: Exchange of Tetracosapentaenoic Acid, N-6  (reversible) | (6Z,9Z,12Z,15Z,18Z)-TPA [boundary] => (6Z,9Z,12Z,15Z,18Z)-TPA [extracellular] | several | - | - | -
EX_tettet6[e]: Exchange of Tetracosatetraenoic Acid N-6 | (9Z,12Z,15Z,18Z)-TTA [extracellular] => (9Z,12Z,15Z,18Z)-TTA [boundary] | several | - | - | -
EX_tettet6[e]_REV: Exchange of Tetracosatetraenoic Acid N-6  (reversible) | (9Z,12Z,15Z,18Z)-TTA [boundary] => (9Z,12Z,15Z,18Z)-TTA [extracellular] | several | - | - | -
EX_ttdca[e]: Exchange of Tetradecanoate (N-C14:0) | myristic acid [extracellular] => myristic acid [boundary] | several | - | - | -
EX_ttdca[e]_REV: Exchange of Tetradecanoate (N-C14:0) (reversible) | myristic acid [boundary] => myristic acid [extracellular] | several | - | - | -
EX_vacc[e]: Exchange of Vaccenic Acid | cis-vaccenic acid [extracellular] => cis-vaccenic acid [boundary] | several | - | - | -
EX_vacc[e]_REV: Exchange of Vaccenic Acid  (reversible) | cis-vaccenic acid [boundary] => cis-vaccenic acid [extracellular] | several | - | - | -
EX_ctp[e]: Exchange of CTP | CTP [extracellular] => CTP [boundary] | several | - | - | -
EX_ctp[e]_REV: Exchange of CTP (reversible) | CTP [boundary] => CTP [extracellular] | several | - | - | -
EX_dgmp[e]: Exchange of dGMP | dGMP [extracellular] => dGMP [boundary] | several | - | - | -
EX_dgmp[e]_REV: Exchange of dGMP (reversible) | dGMP [boundary] => dGMP [extracellular] | several | - | - | -
EX_dha[e]: Exchange of Glycerone | glycerone [extracellular] => glycerone [boundary] | several | - | - | -
EX_dha[e]_REV: Exchange of Glycerone (reversible) | glycerone [boundary] => glycerone [extracellular] | several | - | - | -
EX_dhap[e]: Exchange of Glycerone Phosphate | DHAP [extracellular] => DHAP [boundary] | several | - | - | -
EX_dhap[e]_REV: Exchange of Glycerone Phosphate (reversible) | DHAP [boundary] => DHAP [extracellular] | several | - | - | -
EX_dtmp[e]: Exchange of dTMP | dTMP [extracellular] => dTMP [boundary] | several | - | - | -
EX_dtmp[e]_REV: Exchange of dTMP (reversible) | dTMP [boundary] => dTMP [extracellular] | several | - | - | -
EX_g1p[e]: Exchange of Alpha-D-Glucose 1-Phosphate | glucose-1-phosphate [extracellular] => glucose-1-phosphate [boundary] | several | - | - | -
EX_g1p[e]_REV: Exchange of Alpha-D-Glucose 1-Phosphate (reversible) | glucose-1-phosphate [boundary] => glucose-1-phosphate [extracellular] | several | - | - | -
EX_HC01577[e]: Exchange of Gamma-Glutamyl-Beta-Cyanoalanine | gamma-glutamyl-beta-cyanoalanine [extracellular] => gamma-glutamyl-beta-cyanoalanine [boundary] | several | - | - | -
EX_HC01577[e]_REV: Exchange of Gamma-Glutamyl-Beta-Cyanoalanine (reversible) | gamma-glutamyl-beta-cyanoalanine [boundary] => gamma-glutamyl-beta-cyanoalanine [extracellular] | several | - | - | -
EX_HC01609[e]: Exchange of Uroporphyrinogeni | uroporphyrinogen I [extracellular] => uroporphyrinogen I [boundary] | several | - | - | -
EX_HC01609[e]_REV: Exchange of Uroporphyrinogeni (reversible) | uroporphyrinogen I [boundary] => uroporphyrinogen I [extracellular] | several | - | - | -
EX_HC01610[e]: Exchange of Coproporphyrinogeni | coproporphyrinogen I [extracellular] => coproporphyrinogen I [boundary] | several | - | - | -
EX_HC01610[e]_REV: Exchange of Coproporphyrinogeni (reversible) | coproporphyrinogen I [boundary] => coproporphyrinogen I [extracellular] | several | - | - | -
EX_HC01700[e]: Exchange of Gamma-Glutamyl-3-Aminopropiononitrile | gamma-glutamyl-3-aminopropiononitrile [extracellular] => gamma-glutamyl-3-aminopropiononitrile [boundary] | several | - | - | -
EX_HC01700[e]_REV: Exchange of Gamma-Glutamyl-3-Aminopropiononitrile (reversible) | gamma-glutamyl-3-aminopropiononitrile [boundary] => gamma-glutamyl-3-aminopropiononitrile [extracellular] | several | - | - | -
EX_HC02160[e]: Exchange of Gm2-Pool | GM2 [extracellular] => GM2 [boundary] | several | - | - | -
EX_HC02160[e]_REV: Exchange of Gm2-Pool (reversible) | GM2 [boundary] => GM2 [extracellular] | several | - | - | -
EX_HC02161[e]: Exchange of Gm1-Pool | GM1 [extracellular] => GM1 [boundary] | several | - | - | -
EX_HC02161[e]_REV: Exchange of Gm1-Pool (reversible) | GM1 [boundary] => GM1 [extracellular] | several | - | - | -
EX_prpp[e]: Exchange of 5-O-Phosphonato-Alpha-D-Ribofuranosyl Diphosphate | PRPP [extracellular] => PRPP [boundary] | several | - | - | -
EX_prpp[e]_REV: Exchange of 5-O-Phosphonato-Alpha-D-Ribofuranosyl Diphosphate (reversible) | PRPP [boundary] => PRPP [extracellular] | several | - | - | -
EX_udpg[e]: Exchange of [ (2R, 3S, 4R, 5R)-5- (2, 4-Dioxo-1, 2, 3, 4-Tetrahydropyrimidin-1-Yl)-3, 4-Dihydroxyoxolan-2-Yl]Methyl {[ (3R, 4S, 5S, 6R)-3, 4, 5-Trihydroxy-6- (Hydroxymethyl)Oxan-2-Yl Phosphonato]Oxy}Phosphonate | UDP-glucose [extracellular] => UDP-glucose [boundary] | several | - | - | -
EX_udpg[e]_REV: Exchange of [ (2R, 3S, 4R, 5R)-5- (2, 4-Dioxo-1, 2, 3, 4-Tetrahydropyrimidin-1-Yl)-3, 4-Dihydroxyoxolan-2-Yl]Methyl {[ (3R, 4S, 5S, 6R)-3, 4, 5-Trihydroxy-6- (Hydroxymethyl)Oxan-2-Yl Phosphonato]Oxy}Phosphonate (reversible) | UDP-glucose [boundary] => UDP-glucose [extracellular] | several | - | - | -
EX_prostgh2[e]: Exchange of Prostaglandin H2 | prostaglandin H2 [extracellular] => prostaglandin H2 [boundary] | several | - | - | -
EX_prostgh2[e]_REV: Exchange of Prostaglandin H2  (reversible) | prostaglandin H2 [boundary] => prostaglandin H2 [extracellular] | several | - | - | -
EX_prostgi2[e]: Exchange of Prostaglandin I2 | prostaglandin I2 [extracellular] => prostaglandin I2 [boundary] | several | - | - | -
EX_prostgi2[e]_REV: Exchange of Prostaglandin I2  (reversible) | prostaglandin I2 [boundary] => prostaglandin I2 [extracellular] | several | - | - | -
EX_cdp[e]: Exchange of CDP | CDP [extracellular] => CDP [boundary] | several | - | - | -
EX_cdp[e]_REV: Exchange of CDP  (reversible) | CDP [boundary] => CDP [extracellular] | several | - | - | -
EX_dtdp[e]: Exchange of ({[ (2R, 3S, 5R)-3-Hydroxy-5- (5-Methyl-2, 4-Dioxo-1, 2, 3, 4-Tetrahydropyrimidin-1-Yl)Oxolan-2-Yl]Methyl Phosphonato}Oxy)Phosphonate | dTDP [extracellular] => dTDP [boundary] | several | - | - | -
EX_dtdp[e]_REV: Exchange of ({[ (2R, 3S, 5R)-3-Hydroxy-5- (5-Methyl-2, 4-Dioxo-1, 2, 3, 4-Tetrahydropyrimidin-1-Yl)Oxolan-2-Yl]Methyl Phosphonato}Oxy)Phosphonate  (reversible) | dTDP [boundary] => dTDP [extracellular] | several | - | - | -
EX_HC00955[e]: Exchange of L-3-Cyanoalanine | L-3-cyanoalanine [extracellular] => L-3-cyanoalanine [boundary] | several | - | - | -
EX_HC00955[e]_REV: Exchange of L-3-Cyanoalanine  (reversible) | L-3-cyanoalanine [boundary] => L-3-cyanoalanine [extracellular] | several | - | - | -
EX_HC00002[e]: Exchange of Antichymotrypsin | antichymotrypsin [extracellular] => antichymotrypsin [boundary] | several | - | - | -
EX_HC00002[e]_REV: Exchange of Antichymotrypsin  (reversible) | antichymotrypsin [boundary] => antichymotrypsin [extracellular] | several | - | - | -
EX_HC00003[e]: Exchange of Antitrypsin | antitrypsin [extracellular] => antitrypsin [boundary] | several | - | - | -
EX_HC00003[e]_REV: Exchange of Antitrypsin  (reversible) | antitrypsin [boundary] => antitrypsin [extracellular] | several | - | - | -
EX_HC00004[e]: Exchange of Apoa1 | apoA1 [extracellular] => apoA1 [boundary] | several | - | - | -
EX_HC00004[e]_REV: Exchange of Apoa1  (reversible) | apoA1 [boundary] => apoA1 [extracellular] | several | - | - | -
EX_HC01939[e]: Exchange of Haptoglobin | haptoglobin [extracellular] => haptoglobin [boundary] | several | - | - | -
EX_HC01939[e]_REV: Exchange of Haptoglobin  (reversible) | haptoglobin [boundary] => haptoglobin [extracellular] | several | - | - | -
EX_HC00822[e]: Exchange of Chitobiose | chitobiose [extracellular] => chitobiose [boundary] | several | - | - | -
EX_HC00822[e]_REV: Exchange of Chitobiose  (reversible) | chitobiose [boundary] => chitobiose [extracellular] | several | - | - | -
EX_HC02199[e]: Exchange of Glutathionyl-Leuc4 | glutathionyl-leukotriene C4 [extracellular] => glutathionyl-leukotriene C4 [boundary] | several | - | - | -
EX_HC02199[e]_REV: Exchange of Glutathionyl-Leuc4  (reversible) | glutathionyl-leukotriene C4 [boundary] => glutathionyl-leukotriene C4 [extracellular] | several | - | - | -
EX_HC02200[e]: Exchange of S-Glutathionyl-2-4-Dinitrobenzene | S-glutathionyl-2-4-dinitrobenzene [extracellular] => S-glutathionyl-2-4-dinitrobenzene [boundary] | several | - | - | -
EX_HC02200[e]_REV: Exchange of S-Glutathionyl-2-4-Dinitrobenzene  (reversible) | S-glutathionyl-2-4-dinitrobenzene [boundary] => S-glutathionyl-2-4-dinitrobenzene [extracellular] | several | - | - | -
EX_HC02201[e]: Exchange of S-Glutathionyl-Ethacrynic-Acid | S-glutathionyl-ethacrynic acid [extracellular] => S-glutathionyl-ethacrynic acid [boundary] | several | - | - | -
EX_HC02201[e]_REV: Exchange of S-Glutathionyl-Ethacrynic-Acid  (reversible) | S-glutathionyl-ethacrynic acid [boundary] => S-glutathionyl-ethacrynic acid [extracellular] | several | - | - | -
EX_HC02187[e]: Exchange of Reverse-Triiodthyronine | reverse triiodthyronine [extracellular] => reverse triiodthyronine [boundary] | several | - | - | -
EX_HC02187[e]_REV: Exchange of Reverse-Triiodthyronine  (reversible) | reverse triiodthyronine [boundary] => reverse triiodthyronine [extracellular] | several | - | - | -
EX_HC02202[e]: Exchange of Prostaglandin A1 | prostaglandin A1 [extracellular] => prostaglandin A1 [boundary] | several | - | - | -
EX_HC02202[e]_REV: Exchange of Prostaglandin A1  (reversible) | prostaglandin A1 [boundary] => prostaglandin A1 [extracellular] | several | - | - | -
EX_HC02203[e]: Exchange of Prostaglandin-A2 | prostaglandin A2 [extracellular] => prostaglandin A2 [boundary] | several | - | - | -
EX_HC02203[e]_REV: Exchange of Prostaglandin-A2  (reversible) | prostaglandin A2 [boundary] => prostaglandin A2 [extracellular] | several | - | - | -
EX_HC02204[e]: Exchange of Prostaglandin-B1 | prostaglandin B1 [extracellular] => prostaglandin B1 [boundary] | several | - | - | -
EX_HC02204[e]_REV: Exchange of Prostaglandin-B1  (reversible) | prostaglandin B1 [boundary] => prostaglandin B1 [extracellular] | several | - | - | -
EX_HC02205[e]: Exchange of Prostaglandin-B2 | prostaglandin B2 [extracellular] => prostaglandin B2 [boundary] | several | - | - | -
EX_HC02205[e]_REV: Exchange of Prostaglandin-B2  (reversible) | prostaglandin B2 [boundary] => prostaglandin B2 [extracellular] | several | - | - | -
EX_HC02206[e]: Exchange of Prostaglandin C1 | prostaglandin C1 [extracellular] => prostaglandin C1 [boundary] | several | - | - | -
EX_HC02206[e]_REV: Exchange of Prostaglandin C1  (reversible) | prostaglandin C1 [boundary] => prostaglandin C1 [extracellular] | several | - | - | -
EX_HC02207[e]: Exchange of Prostaglandin-C2 | prostaglandin C2 [extracellular] => prostaglandin C2 [boundary] | several | - | - | -
EX_HC02207[e]_REV: Exchange of Prostaglandin-C2  (reversible) | prostaglandin C2 [boundary] => prostaglandin C2 [extracellular] | several | - | - | -
EX_HC02208[e]: Exchange of Prostaglandin-D1 | prostaglandin D1 [extracellular] => prostaglandin D1 [boundary] | several | - | - | -
EX_HC02208[e]_REV: Exchange of Prostaglandin-D1  (reversible) | prostaglandin D1 [boundary] => prostaglandin D1 [extracellular] | several | - | - | -
EX_HC02210[e]: Exchange of Prostaglandin-D3 | prostaglandin D3 [extracellular] => prostaglandin D3 [boundary] | several | - | - | -
EX_HC02210[e]_REV: Exchange of Prostaglandin-D3  (reversible) | prostaglandin D3 [boundary] => prostaglandin D3 [extracellular] | several | - | - | -
EX_HC02213[e]: Exchange of Prostaglandin-E3 | prostaglandin E3 [extracellular] => prostaglandin E3 [boundary] | several | - | - | -
EX_HC02213[e]_REV: Exchange of Prostaglandin-E3  (reversible) | prostaglandin E3 [boundary] => prostaglandin E3 [extracellular] | several | - | - | -
EX_HC02214[e]: Exchange of Prostaglandin-F1Alpha | prostaglandin F1alpha [extracellular] => prostaglandin F1alpha [boundary] | several | - | - | -
EX_HC02214[e]_REV: Exchange of Prostaglandin-F1Alpha  (reversible) | prostaglandin F1alpha [boundary] => prostaglandin F1alpha [extracellular] | several | - | - | -
EX_HC02216[e]: Exchange of Prostaglandin-F2Beta | prostaglandin F2beta [extracellular] => prostaglandin F2beta [boundary] | several | - | - | -
EX_HC02216[e]_REV: Exchange of Prostaglandin-F2Beta  (reversible) | prostaglandin F2beta [boundary] => prostaglandin F2beta [extracellular] | several | - | - | -
EX_HC02217[e]: Exchange of Prostaglandin-G2 | prostaglandin G2 [extracellular] => prostaglandin G2 [boundary] | several | - | - | -
EX_HC02217[e]_REV: Exchange of Prostaglandin-G2  (reversible) | prostaglandin G2 [boundary] => prostaglandin G2 [extracellular] | several | - | - | -
EX_malcoa[e]: Exchange of Malonyl Coenzyme A | malonyl-CoA [extracellular] => malonyl-CoA [boundary] | several | - | - | -
EX_malcoa[e]_REV: Exchange of Malonyl Coenzyme A  (reversible) | malonyl-CoA [boundary] => malonyl-CoA [extracellular] | several | - | - | -
EX_arachcoa[e]: Exchange of Arachidyl Coenzyme A | eicosanoyl-CoA [extracellular] => eicosanoyl-CoA [boundary] | several | - | - | -
EX_arachcoa[e]_REV: Exchange of Arachidyl Coenzyme A  (reversible) | eicosanoyl-CoA [boundary] => eicosanoyl-CoA [extracellular] | several | - | - | -
EX_CE2250[e]: Exchange of 3-Oxodocosanoyl Coenzyme A | 3-oxodocosanoyl-CoA [extracellular] => 3-oxodocosanoyl-CoA [boundary] | several | - | - | -
EX_CE2250[e]_REV: Exchange of 3-Oxodocosanoyl Coenzyme A  (reversible) | 3-oxodocosanoyl-CoA [boundary] => 3-oxodocosanoyl-CoA [extracellular] | several | - | - | -
EX_23cump[e]: Exchange of 2',3'-Cyclic UMP | 2,3-cyclic-UMP [extracellular] => 2,3-cyclic-UMP [boundary] | several | - | - | -
EX_23cump[e]_REV: Exchange of 2',3'-Cyclic UMP  (reversible) | 2,3-cyclic-UMP [boundary] => 2,3-cyclic-UMP [extracellular] | several | - | - | -
EX_3ump[e]: Exchange of 3'-UMP | 3-UMP [extracellular] => 3-UMP [boundary] | several | - | - | -
EX_3ump[e]_REV: Exchange of 3'-UMP  (reversible) | 3-UMP [boundary] => 3-UMP [extracellular] | several | - | - | -
EX_CE5786[e]: Exchange of Kinetensin | kinetensin [extracellular] => kinetensin [boundary] | several | - | - | -
EX_CE5786[e]_REV: Exchange of Kinetensin  (reversible) | kinetensin [boundary] => kinetensin [extracellular] | several | - | - | -
EX_CE5789[e]: Exchange of Kinetensin 1-8 | kinetensin 1-8 [extracellular] => kinetensin 1-8 [boundary] | several | - | - | -
EX_CE5789[e]_REV: Exchange of Kinetensin 1-8  (reversible) | kinetensin 1-8 [boundary] => kinetensin 1-8 [extracellular] | several | - | - | -
EX_CE5797[e]: Exchange of Neuromedin N | neuromedin N [extracellular] => neuromedin N [boundary] | several | - | - | -
EX_CE5797[e]_REV: Exchange of Neuromedin N  (reversible) | neuromedin N [boundary] => neuromedin N [extracellular] | several | - | - | -
EX_CE5798[e]: Exchange of Neuromedin N (1-4) | neuromedin N(1-4) [extracellular] => neuromedin N(1-4) [boundary] | several | - | - | -
EX_CE5798[e]_REV: Exchange of Neuromedin N (1-4)  (reversible) | neuromedin N(1-4) [boundary] => neuromedin N(1-4) [extracellular] | several | - | - | -
EX_crm_hs[e]: Exchange of N-Acylsphingosine | ceramide pool [extracellular] => ceramide pool [boundary] | several | - | - | -
EX_crm_hs[e]_REV: Exchange of N-Acylsphingosine  (reversible) | ceramide pool [boundary] => ceramide pool [extracellular] | several | - | - | -
EX_CE0074[e]: Exchange of Alloxan | alloxan [extracellular] => alloxan [boundary] | several | - | - | -
EX_CE0074[e]_REV: Exchange of Alloxan  (reversible) | alloxan [boundary] => alloxan [extracellular] | several | - | - | -
EX_C04849[e]: Exchange of (5Z, 9E, 14Z)- (8Xi, 11R, 12S)-11, 12-Epoxy-8-Hydroxyicosa-5, 9, 14-Trienoate | hepoxilin A3 [extracellular] => hepoxilin A3 [boundary] | several | - | - | -
EX_C04849[e]_REV: Exchange of (5Z, 9E, 14Z)- (8Xi, 11R, 12S)-11, 12-Epoxy-8-Hydroxyicosa-5, 9, 14-Trienoate  (reversible) | hepoxilin A3 [boundary] => hepoxilin A3 [extracellular] | several | - | - | -
EX_doco13ac[e]: Exchange of Docosenoic Acid (C22:1) | cis-erucic acid [extracellular] => cis-erucic acid [boundary] | several | - | - | -
EX_doco13ac[e]_REV: Exchange of Docosenoic Acid (C22:1) (reversible) | cis-erucic acid [boundary] => cis-erucic acid [extracellular] | several | - | - | -
EX_docosac[e]: Exchange of Behenic Acid | behenic acid [extracellular] => behenic acid [boundary] | several | - | - | -
EX_docosac[e]_REV: Exchange of Behenic Acid (reversible) | behenic acid [boundary] => behenic acid [extracellular] | several | - | - | -
EX_fmn[e]: Exchange of FMN | FMN [extracellular] => FMN [boundary] | several | - | - | -
EX_fmn[e]_REV: Exchange of FMN (reversible) | FMN [boundary] => FMN [extracellular] | several | - | - | -
EX_hLkynr[e]: Exchange | 3-hydroxy-L-kynurenine [extracellular] => 3-hydroxy-L-kynurenine [boundary] | several | - | - | -
EX_hLkynr[e]_REV: Exchange  (reversible) | 3-hydroxy-L-kynurenine [boundary] => 3-hydroxy-L-kynurenine [extracellular] | several | - | - | -
EX_acrn[e]: Exchange of O-Acetylcarnitine | O-acetylcarnitine [extracellular] => O-acetylcarnitine [boundary] | several | - | - | -
EX_acrn[e]_REV: Exchange of O-Acetylcarnitine (reversible) | O-acetylcarnitine [boundary] => O-acetylcarnitine [extracellular] | several | - | - | -
EX_pcrn[e]: Exchange of O-Propanoylcarnitine | O-propanoylcarnitine [extracellular] => O-propanoylcarnitine [boundary] | several | - | - | -
EX_pcrn[e]_REV: Exchange of O-Propanoylcarnitine (reversible) | O-propanoylcarnitine [boundary] => O-propanoylcarnitine [extracellular] | several | - | - | -
EX_lneldccrn[e]: Exchange of 6Z,9Z-Octadecadienoylcarnitine | (6Z,9Z)-octadecadienoylcarnitine [extracellular] => (6Z,9Z)-octadecadienoylcarnitine [boundary] | several | - | - | -
EX_lneldccrn[e]_REV: Exchange of 6Z,9Z-Octadecadienoylcarnitine (reversible) | (6Z,9Z)-octadecadienoylcarnitine [boundary] => (6Z,9Z)-octadecadienoylcarnitine [extracellular] | several | - | - | -